Acacae.tcds.top4.gramPosN.cim8.manual (NoraBeier/cAAMsGEMs_of_SIHUMIx): Riboflavin metabolism
Organism: an organism or community that the file does not name
3 reactions and 3 genes.
The model file names no subsystems; reactions are grouped by the subsystem or pathway that their identifiers have in BiGG, VMH, KEGG or MetaCyc, so a group may be only a fragment of its pathway.

- FMN + H2O => Phosphate + Riboflavin in the cytosol. Acid phosphatase (FMN) (EC 3.1.3.102, 3.1.3.2), encoded by lcl_CP036345_1_prot_QMW71608_1_1977. Rhea 35587, 35588; KEGG R00548; MetaNetX MNXR95393.
- GTP + 3 H2O => 2 5 Diamino 6 hydroxy 4 5 phosphoribosylamino pyrimidine + Formate + 2 H+ + Diphosphate in the cytosol. GTP cyclohydrolase II, encoded by lcl_CP036345_1_prot_QMW72149_1_2557. MetaNetX MNXR100454.
- 2 5 Diamino 6 hydroxy 4 5 phosphoribosylamino pyrimidine + H2O + H+ => 5-Amino-6-(5'-phosphoribosylamino)uracil + Ammonium in the cytosol. Diaminohydroxyphosphoribosylaminopyrimidine deaminase, encoded by lcl_CP036345_1_prot_QMW73088_1_2559. MetaNetX MNXR97430.